One subsystem of Path2Models BMID000000141082, a genome-scale metabolic model of Melissococcus plutonius (strain ATCC 35311 / CIP 104052 / LMG 20360 / NCIMB 702443): 13 reactions and 17 genes.
The model assigns no subsystems; reactions are grouped by the KEGG pathway of their KEGG reaction, so a group may be only a fragment of its pathway. Arrows are two-way because the pipeline did not curate directions.

1. Phosphoenolpyruvate:D-erythrose-4-phosphate C-(1-carboxyvinyl)transferase (phosphate hydrolysing, 2-carboxy-2-oxoethyl-forming), EC 2.5.1.54, 4.1.2.15
   H2O + D-erythrose 4-phosphate(2-) + phosphoenolpyruvate ⇌ 7-phospho-2-dehydro-3-deoxy-D-arabino-heptonate + phosphate  (intracellular)
   Genes: MPTP_1072 or MetaCyc_GH20_1072_MONOMER
   KEGG R01826

2. 2-Dehydro-3-deoxy-D-arabino-heptonate 7-phosphate phosphate-lyase (cyclyzing), EC 4.2.3.4, 4.6.1.3
   (-)-3-dehydroquinate + phosphate ⇌ 7-phospho-2-dehydro-3-deoxy-D-arabino-heptonate  (intracellular)
   Genes: MPTP_1073 or MetaCyc_GH20_1073_MONOMER
   KEGG R03083

3. 5-O-(1-Carboxyvinyl)-3-phosphoshikimate phosphate-lyase (chorismate-forming), EC 4.2.3.5
   chorismate(2-) + phosphate ⇌ 5-O-(1-carboxylatovinyl)-3-phosphonatoshikimate  (intracellular)
   Genes: MPTP_1074 or MetaCyc_GH20_1074_MONOMER
   KEGG R01714

4. Phosphoenolpyruvate:3-phosphoshikimate 5-O-(1-carboxyvinyl)-transferase, EC 2.5.1.19
   3-phosphoshikimate + phosphoenolpyruvate ⇌ 5-O-(1-carboxylatovinyl)-3-phosphonatoshikimate + phosphate  (intracellular)
   Genes: MPTP_1075 or MetaCyc_GH20_1075_MONOMER
   KEGG R03460

5. ATP:shikimate 3-phosphotransferase, EC 2.7.1.71
   H(+) + 3-phosphoshikimate + ADP ⇌ ATP + shikimate  (intracellular)
   Genes: MPTP_1076 or MetaCyc_GH20_1076_MONOMER
   KEGG R02412

6. Shikimate:NADP+ 3-oxidoreductase, EC 1.1.1.25, 1.1.1.282
   H(+) + NADPH + 3-Dehydroshikimate ⇌ NADP(+) + shikimate  (intracellular)
   Genes: MPTP_1071 or MetaCyc_GH20_1071_MONOMER
   KEGG R02413

7. L-quinate:NADP+ 3-oxidoreductase, EC 1.1.1.282
   H(+) + (-)-3-dehydroquinate + NADPH ⇌ (-)-quinate + NADP(+)  (intracellular)
   Genes: MetaCyc_GH20_1071_MONOMER
   KEGG R06846

8. L-quinate:NAD+ 3-oxidoreductase, EC 1.1.1.24, 1.1.1.282
   H(+) + NADH(2-) + (-)-3-dehydroquinate ⇌ (-)-quinate + NAD(+)  (intracellular)
   KEGG R01872

9. shikimate:NAD+ 3-oxidoreductase, EC 1.1.1.-, 1.1.1.25, 1.1.1.282
   H(+) + NADH(2-) + 3-Dehydroshikimate ⇌ shikimate + NAD(+)  (intracellular)
   Genes: MPTP_1071
   KEGG R06847

10. Shikimate:pyrroloquinoline-quinone 3-oxidoreductase, EC 1.1.5.8, 1.1.99.25
   3-Dehydroshikimate + pyrroloquinoline quinol(3-) ⇌ pyrroloquinoline quinone + shikimate  (intracellular)
   Genes: MPTP_1071
   KEGG R02415

11. 3-Dehydroquinate hydro-lyase, EC 4.2.1.10
   H2O + 3-Dehydroshikimate ⇌ (-)-3-dehydroquinate  (intracellular)
   Genes: MPTP_1836 or MetaCyc_GH20_1836_MONOMER
   KEGG R03084

12. L-tyrosine:2-oxoglutarate aminotransferase, EC 2.6.1.1, 2.6.1.5, 2.6.1.57, 2.6.1.9
   2-oxoglutarate + L-tyrosine zwitterion ⇌ 3-(4-hydroxyphenyl)pyruvate + L-glutamate  (intracellular)
   Genes: MetaCyc_GH20_967_MONOMER
   KEGG R00734

13. L-Phenylalanine:2-oxoglutarate aminotransferase, EC 2.6.1.1, 2.6.1.24, 2.6.1.42, 2.6.1.5, 2.6.1.57, 2.6.1.58, 2.6.1.60, 2.6.1.7, 2.6.1.9
   2-oxoglutarate + L-phenylalanine ⇌ keto-phenylpyruvate + L-glutamate  (intracellular)
   Genes: MetaCyc_GH20_995_MONOMER or MetaCyc_GH20_1988_MONOMER or MetaCyc_GH20_967_MONOMER
   KEGG R00694

Genes: MPTP_1072, MetaCyc_GH20_1072_MONOMER, MPTP_1074, MetaCyc_GH20_1074_MONOMER, MPTP_1075, MetaCyc_GH20_1075_MONOMER, MPTP_1076, MetaCyc_GH20_1076_MONOMER, MPTP_1071, MetaCyc_GH20_1071_MONOMER, MPTP_1836, MetaCyc_GH20_1836_MONOMER, MPTP_1073, MetaCyc_GH20_1073_MONOMER, MetaCyc_GH20_967_MONOMER, MetaCyc_GH20_995_MONOMER, MetaCyc_GH20_1988_MONOMER

Subsystem: Phenylalanine, tyrosine and tryptophan biosynthesis